AGORA2 Bacillus megaterium NBRC 15308 ATCC 14581: Transport, extracellular (part 2 of 2)
Organism: Bacillus megaterium NBRC 15308 ATCC 14581
192 reactions and 209 genes.

94. Transport of Glycylleucine by the Apical Pept1 Amino Acid Transporters (GLYLEUPEPT1tc)
   Glycylleucine [extracellular space] + H+ [extracellular space] -> Glycylleucine [cytosol] + H+ [cytosol]
   Genes: (BMT_RS22235 or BMT_RS05695 or BMT_RS22290) or (BMT_RS05720 or BMT_RS22275 or BMT_RS22245) or (BMT_RS22295 or BMT_RS22240 or BMT_RS05715) or (BMT_RS05710 or BMT_RS22255 or BMT_RS17105 or BMT_RS16165 or BMT_RS22285)

95. Glycyl-L-methionine transport via ABC system (GLYMETabc)
   ATP [cytosol] + Glycyl-L-methionine [extracellular space] + H2O [cytosol] -> ADP [cytosol] + Glycyl-L-methionine [cytosol] + H+ [cytosol] + phosphate [cytosol]
   Genes: (BMT_RS22290 or BMT_RS05695 or BMT_RS22235) or (BMT_RS05720 or BMT_RS22275 or BMT_RS22245) or (BMT_RS05715 or BMT_RS22240 or BMT_RS22295) or (BMT_RS17105 or BMT_RS16165 or BMT_RS22285 or BMT_RS22255 or BMT_RS05710)

96. Glycyl-L-phenylalanine transport via ABC system (GLYPHEabc)
   ATP [cytosol] + Glycylphenylalanine [extracellular space] + H2O [cytosol] -> ADP [cytosol] + Glycylphenylalanine [cytosol] + H+ [cytosol] + phosphate [cytosol]
   Genes: (BMT_RS05695 or BMT_RS22235 or BMT_RS22290) or (BMT_RS05720 or BMT_RS22275 or BMT_RS22245) or (BMT_RS22240 or BMT_RS05715 or BMT_RS22295) or (BMT_RS22285 or BMT_RS16165 or BMT_RS17105 or BMT_RS22255 or BMT_RS05710)

97. Glycyl-L-proline transport via ABC system (GLYPROabc)
   ATP [cytosol] + Glycylproline [extracellular space] + H2O [cytosol] -> ADP [cytosol] + Glycylproline [cytosol] + H+ [cytosol] + phosphate [cytosol]
   Genes: (BMT_RS22290 or BMT_RS22235 or BMT_RS05695) or (BMT_RS22245 or BMT_RS22275 or BMT_RS05720) or (BMT_RS22295 or BMT_RS05715 or BMT_RS22240) or (BMT_RS05710 or BMT_RS22255 or BMT_RS17105 or BMT_RS16165 or BMT_RS22285)

98. Glycyl-L-tyrosine transport via ABC system (GLYTYRabc)
   ATP [cytosol] + Glycyl-L-tyrosine [extracellular space] + H2O [cytosol] -> ADP [cytosol] + Glycyl-L-tyrosine [cytosol] + H+ [cytosol] + phosphate [cytosol]
   Genes: (BMT_RS22235 or BMT_RS05695 or BMT_RS22290) or (BMT_RS05720 or BMT_RS22275 or BMT_RS22245) or (BMT_RS22295 or BMT_RS05715 or BMT_RS22240) or (BMT_RS17105 or BMT_RS16165 or BMT_RS22285 or BMT_RS22255 or BMT_RS05710)

99. Glycine Reversible Transport via Proton Symport (GLYt2r)
   Glycine [extracellular space] + H+ [extracellular space] <-> Glycine [cytosol] + H+ [cytosol]
   Genes: BMT_RS09570

100. H2O Transport via Diffusion (H2Ot)
   H2O [extracellular space] <-> H2O [cytosol]

101. Heme transport via ABC system (HEMEti), EC 3.6.3.41
   ATP [cytosol] + H2O [cytosol] + Protoheme [extracellular space] -> ADP [cytosol] + H+ [cytosol] + Protoheme [cytosol] + phosphate [cytosol]
   Genes: BMT_RS21415 and BMT_RS21405 and unknown gene

102. hexanesulfonate transport via ABC system (HEXSabc)
   ATP [cytosol] + H2O [cytosol] + hexanesulfonate [extracellular space] -> ADP [cytosol] + H+ [cytosol] + hexanesulfonate [cytosol] + phosphate [cytosol]
   Genes: BMT_RS02070 and BMT_RS02060 and BMT_RS02065

103. Mercury (Hg+2) ABC transporter (HG2abc)
   ATP [cytosol] + H2O [cytosol] + Hg2+ [cytosol] -> ADP [cytosol] + H+ [cytosol] + Hg2+ [extracellular space] + phosphate [cytosol]
   Genes: BMT_RS07195 or BMT_RS09495 or BMT_RS23265

104. Hypoxanthine transport irreversible (HYXNti)
   Hypoxanthine [extracellular space] -> Hypoxanthine [cytosol]
   Genes: BMT_RS11345 or BMT_RS00070 or BMT_RS21055

105. L-isoleucine reversible transport via proton symport (ILEt2r)
   H+ [extracellular space] + L-isoleucine [extracellular space] <-> H+ [cytosol] + L-isoleucine [cytosol]
   Genes: BMT_RS15780 or BMT_RS08145 or BMT_RS11560

106. Inosine Transport in via Proton Symport, Reversible (INSt2)
   H+ [extracellular space] + Inosine [extracellular space] <-> H+ [cytosol] + Inosine [cytosol]
   Genes: BMT_RS21650 or BMT_RS10120 or BMT_RS15885

107. Inulin import through ABC transport system (INULINabc)
   ATP [cytosol] + H2O [cytosol] + Chicory inulin [extracellular space] -> ADP [cytosol] + H+ [cytosol] + Chicory inulin [cytosol] + phosphate [cytosol]

108. isethionate transport via ABC system (ISETACabc)
   ATP [cytosol] + H2O [cytosol] + Isethionic acid [extracellular space] -> ADP [cytosol] + H+ [cytosol] + Isethionic acid [cytosol] + phosphate [cytosol]
   Genes: BMT_RS02060 and BMT_RS02070 and BMT_RS02065

109. lactose transport via ABC system (import) (LCTSabc)
   ATP [cytosol] + H2O [cytosol] + Lactose [extracellular space] -> ADP [cytosol] + H+ [cytosol] + Lactose [cytosol] + phosphate [cytosol]

110. L-cysteate transport via ABC system (LCYSTabc)
   L-cysteate(1-) [extracellular space] + ATP [cytosol] + H2O [cytosol] -> L-cysteate(1-) [cytosol] + ADP [cytosol] + H+ [cytosol] + phosphate [cytosol]
   Genes: BMT_RS02060 and BMT_RS02065 and BMT_RS02070

111. L-leucine reversible transport via proton symport (LEUt2r)
   H+ [extracellular space] + L-leucine [extracellular space] <-> H+ [cytosol] + L-leucine [cytosol]
   Genes: BMT_RS15780 or BMT_RS08145 or BMT_RS11560

112. L-Lactate Reversible Transport via Proton Symport (L_LACt2r)
   H+ [extracellular space] + L-lactate [extracellular space] <-> H+ [cytosol] + L-lactate [cytosol]
   Genes: BMT_RS17155 or BMT_RS16295

113. na1[c]/malate symporter (MALNAt)
   L-malate [extracellular space] + Sodium [extracellular space] <-> L-malate [cytosol] + Sodium [cytosol]
   Genes: BMT_RS06075

114. L-malate reversible transport via proton symport (MALt2r)
   H+ [extracellular space] + L-malate [extracellular space] <-> H+ [cytosol] + L-malate [cytosol]
   Genes: BMT_RS12345 or BMT_RS06075

115. Transport of malonate [extraorganism-cytosol](secondary symport) (MALNt)
   Malonate [extracellular space] + Sodium [extracellular space] <-> Malonate [cytosol] + Sodium [cytosol]
   Genes: BMT_RS22205 and BMT_RS22200

116. maltohexaose transport via ABC system (MALTHXabc)
   ATP [cytosol] + H2O [cytosol] + Maltohexaose [extracellular space] -> ADP [cytosol] + H+ [cytosol] + Maltohexaose [cytosol] + phosphate [cytosol]
   Genes: BMT_RS12310

117. Maltotriose transport via ABC system (MALTTRabc), EC 3.6.3
   ATP [cytosol] + H2O [cytosol] + maltotriose [extracellular space] -> ADP [cytosol] + H+ [cytosol] + maltotriose [cytosol] + phosphate [cytosol]
   Genes: unknown genes and BMT_RS12310

118. maltose transport via ABC system (MALTabc), EC 3.6.3.19
   ATP [cytosol] + H2O [cytosol] + Maltose [extracellular space] -> ADP [cytosol] + H+ [cytosol] + Maltose [cytosol] + phosphate [cytosol]
   Genes: ((BMT_RS22840 or BMT_RS15980) and (BMT_RS22845 or BMT_RS15975) and (BMT_RS22835 or BMT_RS15970 or BMT_RS09810)) or (BMT_RS25860 or BMT_RS17350 or BMT_RS05860) or (unknown gene and BMT_RS12310 and unknown gene)

119. maltose transport via PEP:Pyr PTS (MALTpts)
   Maltose [extracellular space] + Phosphoenolpyruvate [cytosol] -> Maltose 6-phosphate [cytosol] + Pyruvate [cytosol]
   Genes: BMT_RS00505 and BMT_RS06205 and unknown gene and BMT_RS06205

120. Malate transport via proton symport (2 H) (MALt2_2)
   2 H+ [extracellular space] + L-malate [extracellular space] -> 2 H+ [cytosol] + L-malate [cytosol]
   Genes: BMT_RS21615

121. mannotriose transport via ABC transporter (MANTRabc)
   ATP [cytosol] + H2O [cytosol] + mannotriose (beta-1,4) [extracellular space] -> ADP [cytosol] + H+ [cytosol] + mannotriose (beta-1,4) [cytosol] + phosphate [cytosol]

122. D-mannose transport via PEP:Pyr PTS (MANpts)
   D-Mannose [extracellular space] + Phosphoenolpyruvate [cytosol] -> D-Mannose 6-phosphate [cytosol] + Pyruvate [cytosol]
   Genes: BMT_RS06780 or (BMT_RS06775 and unknown genes and BMT_RS00505 and BMT_RS06765)

123. melibiose transport via ABC system (import) (MELIBabc)
   ATP [cytosol] + H2O [cytosol] + Melibiose [extracellular space] -> ADP [cytosol] + H+ [cytosol] + Melibiose [cytosol] + phosphate [cytosol]

124. Melibiose transport in via symport, reversible (MELIBt2r)
   H+ [extracellular space] + Melibiose [extracellular space] <-> H+ [cytosol] + Melibiose [cytosol]
   Genes: BMT_RS14575

125. L-methionyl-L-alanine transport via ABC system (METALAabc)
   ATP [cytosol] + H2O [cytosol] + L-methionyl-L-alanine [extracellular space] -> ADP [cytosol] + H+ [cytosol] + L-methionyl-L-alanine [cytosol] + phosphate [cytosol]
   Genes: (BMT_RS22290 or BMT_RS05695 or BMT_RS22235) or (BMT_RS22245 or BMT_RS05720 or BMT_RS22275) or (BMT_RS22295 or BMT_RS05715 or BMT_RS22240) or (BMT_RS05710 or BMT_RS22255 or BMT_RS17105 or BMT_RS16165 or BMT_RS22285)

126. D-methionine transport via ABC system (METDabc)
   ATP [cytosol] + H2O [cytosol] + D-Methionine [extracellular space] -> ADP [cytosol] + H+ [cytosol] + D-Methionine [cytosol] + phosphate [cytosol]
   Genes: BMT_RS03865 and BMT_RS03870 and unknown gene

127. L-methionine S-oxide transport via ABC system (METSOX1abc)
   ATP [cytosol] + H2O [cytosol] + L-Methionine Sulfoxide [extracellular space] -> ADP [cytosol] + H+ [cytosol] + L-Methionine Sulfoxide [cytosol] + phosphate [cytosol]
   Genes: BMT_RS03865 and unknown gene and BMT_RS03870

128. L-methionine R-oxide transport via ABC system (METSOX2abc)
   ATP [cytosol] + H2O [cytosol] + L-methionine-R-sulfoxide [extracellular space] -> ADP [cytosol] + H+ [cytosol] + L-methionine-R-sulfoxide [cytosol] + phosphate [cytosol]
   Genes: BMT_RS03865 and BMT_RS03870 and unknown gene

129. L-methionine transport via ABC system (METabc)
   ATP [cytosol] + H2O [cytosol] + L-methionine [extracellular space] -> ADP [cytosol] + H+ [cytosol] + L-methionine [cytosol] + phosphate [cytosol]
   Genes: BMT_RS03870 and unknown gene and BMT_RS03865

130. mannitol transport via PEP:Pyr PTS (MNLpts)
   D-Mannitol [extracellular space] + Phosphoenolpyruvate [cytosol] -> D-Mannitol 1-phosphate [cytosol] + Pyruvate [cytosol]
   Genes: BMT_RS27110 and unknown gene and BMT_RS27110 and BMT_RS27110 and BMT_RS00505

131. manganese transport in via proton symport (MNt2)
   H+ [extracellular space] + Mn2+ [extracellular space] -> H+ [cytosol] + Mn2+ [cytosol]
   Genes: BMT_RS08645

132. MOPS transport via ABC system (MOPSabc)
   ATP [cytosol] + H2O [cytosol] + 3-(n-Morpholino)Propanesulfonic Acid [extracellular space] -> ADP [cytosol] + H+ [cytosol] + 3-(n-Morpholino)Propanesulfonic Acid [cytosol] + phosphate [cytosol]
   Genes: BMT_RS02060 and BMT_RS02065 and BMT_RS02070

133. methanesulfonate transport via ABC system (periplasm) (MSO3abc)
   ATP [cytosol] + H2O [cytosol] + methanesulfonate [extracellular space] -> ADP [cytosol] + H+ [cytosol] + methanesulfonate [cytosol] + phosphate [cytosol]
   Genes: BMT_RS02070 and BMT_RS02060 and BMT_RS02065

134. sodium transport out via ABC system (NAabcO), EC 3.6.3.15, 3.6.3.7
   ATP [cytosol] + H2O [cytosol] + Sodium [cytosol] -> ADP [cytosol] + H+ [cytosol] + Sodium [extracellular space] + phosphate [cytosol]
   Genes: BMT_RS00085

135. sodium transport out via proton antiport (NAt3)
   H+ [extracellular space] + Sodium [cytosol] -> H+ [cytosol] + Sodium [extracellular space]
   Genes: (BMT_RS02075 or BMT_RS06160) or unknown genes and BMT_RS04160) or (BMT_RS22115 or BMT_RS23715 or BMT_RS16120) or ((BMT_RS16120 or BMT_RS22115 or BMT_RS23715) and BMT_RS00340)

136. Transport of Ammonium ion (NH4tb), EC 3.2.1.18
   Ammonium [extracellular space] <-> Ammonium [cytosol]

137. nitrite transport in via proton symport, reversible (NO2t2r)
   H+ [extracellular space] + Nitrite [extracellular space] <-> H+ [cytosol] + Nitrite [cytosol]
   Genes: BMT_RS21880

138. nitrate transport in via proton symport (NO3t2)
   H+ [extracellular space] + Nitrate [extracellular space] -> H+ [cytosol] + Nitrate [cytosol]
   Genes: BMT_RS21880

139. O2 transport in via diffusion (O2t5i)
   O2 [extracellular space] -> O2 [cytosol]

140. Oxalate secretion by diffusion (OXAte)
   oxalate(2-) [cytosol] -> oxalate(2-) [extracellular space]

141. Lead (Pb+2) ABC transporter (PBt)
   ATP [cytosol] + H2O [cytosol] + Lead [cytosol] -> ADP [cytosol] + H+ [cytosol] + Lead [extracellular space] + phosphate [cytosol]
   Genes: BMT_RS07195 or BMT_RS09495 or BMT_RS23265

142. L-phenylalanine reversible transport via proton symport (PHEt2r)
   H+ [extracellular space] + L-phenylalanine [extracellular space] <-> H+ [cytosol] + L-phenylalanine [cytosol]

143. phosphate transport via ABC system (PIabc), EC 3.6.3.27
   ATP [cytosol] + H2O [cytosol] + phosphate [extracellular space] -> ADP [cytosol] + H+ [cytosol] + 2 phosphate [cytosol]
   Genes: BMT_RS01605 and BMT_RS10290 and BMT_RS01595 and BMT_RS01600

144. Transport of Orthophosphate (PIt6b), EC 3.2.1.18
   H+ [extracellular space] + phosphate [extracellular space] <-> H+ [cytosol] + phosphate [cytosol]
   Genes: BMT_RS02030

145. Pantothenate sodium symporter (PNTOt4)
   Sodium [extracellular space] + (R)-Pantothenate [extracellular space] -> Sodium [cytosol] + (R)-Pantothenate [cytosol]
   Genes: BMT_RS05970

146. Diphosphate export via proton symport (PPIt2e)
   H+ [cytosol] + Diphosphate [cytosol] -> H+ [extracellular space] + Diphosphate [extracellular space]
   Genes: BMT_RS02030

147. Transport of Proline via Pat4 (PROPAT4te)
   L-proline [extracellular space] <-> L-proline [cytosol]
   Genes: BMT_RS18750 or BMT_RS14920

148. L-proline transport via ABC system (PROabc)
   ATP [cytosol] + H2O [cytosol] + L-proline [extracellular space] -> ADP [cytosol] + H+ [cytosol] + phosphate [cytosol] + L-proline [cytosol]
   Genes: BMT_RS12280

149. L proline transport in via proton symport (PROt2)
   H+ [extracellular space] + L-proline [extracellular space] -> H+ [cytosol] + L-proline [cytosol]
   Genes: BMT_RS18750 or BMT_RS14920

150. Putrescine-ABC transport (PTRCabc), EC 3.6.3.31
   ATP [cytosol] + H2O [cytosol] + Putrescine [extracellular space] -> ADP [cytosol] + H+ [cytosol] + phosphate [cytosol] + Putrescine [cytosol]
   Genes: BMT_RS27060 and unknown genes and BMT_RS27055 and BMT_RS27065 and BMT_RS27070 and unknown gene

151. raffinose transport via ABC system (import) (RAFFabc)
   ATP [cytosol] + H2O [cytosol] + Raffinose [extracellular space] -> ADP [cytosol] + H+ [cytosol] + phosphate [cytosol] + Raffinose [cytosol]

152. riboflavin transport in via proton symport reversible (RIBFLVt2r)
   H+ [extracellular space] + Riboflavin [extracellular space] <-> H+ [cytosol] + Riboflavin [cytosol]
   Genes: BMT_RS27305

153. salicin transport via PEP:Pyr PTS (SALCpts)
   Phosphoenolpyruvate [cytosol] + Salicin [extracellular space] -> Pyruvate [cytosol] + Salicin 6-phosphate [cytosol]
   Genes: BMT_RS18985 and BMT_RS18985 and BMT_RS18985 and unknown gene and BMT_RS00505

154. L-sorbitol transport via passive diffusion (SBT_Lt)
   L-Sorbitol (iMM904) [extracellular space] <-> L-Sorbitol (iMM904) [cytosol]
   Genes: BMT_RS16780

155. D sorbitol transport via PEPPyr PTS (SBTpts)
   Phosphoenolpyruvate [cytosol] + D-glucitol [extracellular space] -> Pyruvate [cytosol] + D-Sorbitol 6-phosphate [cytosol]
   Genes: unknown genes and BMT_RS00505 and unknown gene

156. D sorbitol transport in via proton symport (SBTt6)
   H+ [extracellular space] + D-glucitol [extracellular space] <-> H+ [cytosol] + D-glucitol [cytosol]
   Genes: BMT_RS16780

157. L-serine reversible transport via proton symport (SERt2r)
   H+ [extracellular space] + L-serine [extracellular space] <-> H+ [cytosol] + L-serine [cytosol]
   Genes: BMT_RS09570

158. Siroheme transport via ABC system (SHEMEabc)
   ATP [cytosol] + H2O [cytosol] + Siroheme [extracellular space] -> ADP [cytosol] + H+ [cytosol] + phosphate [cytosol] + Siroheme [cytosol]

159. sulfate transport in via proton symport (SO4t2)
   H+ [extracellular space] + sulfate [extracellular space] <-> H+ [cytosol] + sulfate [cytosol]
   Genes: BMT_RS04205 or (BMT_RS12765 or BMT_RS08265 or BMT_RS18705)

160. spermidine transport via ABC system (SPMDabc), EC 3.6.3.31
   ATP [cytosol] + H2O [cytosol] + Spermidine [extracellular space] -> ADP [cytosol] + H+ [cytosol] + phosphate [cytosol] + Spermidine [cytosol]
   Genes: BMT_RS27070 and unknown gene and BMT_RS27060 and unknown genes and BMT_RS27055 and BMT_RS27065

161. stachyose transport via ABC system (import) (STYSabc)
   ATP [cytosol] + H2O [cytosol] + Stachyose [extracellular space] -> ADP [cytosol] + H+ [cytosol] + phosphate [cytosol] + Stachyose [cytosol]

162. succinate transport via proton symport (2 H) (SUCCt2_2)
   2 H+ [extracellular space] + Succinate [extracellular space] -> 2 H+ [cytosol] + Succinate [cytosol]
   Genes: BMT_RS21615

163. succinate transport via proton symport (SUCCt2r)
   H+ [extracellular space] + Succinate [extracellular space] <-> H+ [cytosol] + Succinate [cytosol]

164. sucrose transport via PEP:Pyr PTS (SUCpts), EC 2.7.1.69
   Phosphoenolpyruvate [cytosol] + Sucrose [extracellular space] -> Pyruvate [cytosol] + Sucrose 6-phosphate [cytosol]
   Genes: BMT_RS00505 and BMT_RS12730 and unknown gene and BMT_RS12730

165. sulfoacetate transport via ABC system (SULFACabc)
   ATP [cytosol] + H2O [cytosol] + sulfoacetate [extracellular space] -> ADP [cytosol] + H+ [cytosol] + phosphate [cytosol] + sulfoacetate [cytosol]
   Genes: BMT_RS02065 and BMT_RS02060 and BMT_RS02070

166. sulfate transport via ABC system (SULabc), EC 3.6.3.25
   ATP [cytosol] + H2O [cytosol] + sulfate [extracellular space] -> ADP [cytosol] + H+ [cytosol] + phosphate [cytosol] + sulfate [cytosol]
   Genes: unknown gene and BMT_RS24175 and BMT_RS24165 and BMT_RS24170

167. taurine transport via ABC system (TAURabc), EC 3.6.3.36
   ATP [cytosol] + H2O [cytosol] + Taurine [extracellular space] -> ADP [cytosol] + H+ [cytosol] + phosphate [cytosol] + Taurine [cytosol]
   Genes: BMT_RS02060 and BMT_RS02065 and BMT_RS02070

168. Thymidine Transport in via Proton Symport Reversible (THMDt2r)
   H+ [extracellular space] + Thymidine [extracellular space] <-> H+ [cytosol] + Thymidine [cytosol]
   Genes: BMT_RS15885 or BMT_RS21650 or BMT_RS10120

169. thiamine transport via ABC system (THMabc)
   ATP [cytosol] + H2O [cytosol] + Thiamin [extracellular space] -> ADP [cytosol] + H+ [cytosol] + phosphate [cytosol] + Thiamin [cytosol]
   Genes: unknown gene and BMT_RS21065 and unknown gene

170. Thiamine Transport in via Proton Antiport (THMt3)
   H+ [cytosol] + Thiamin [extracellular space] <-> H+ [extracellular space] + Thiamin [cytosol]
   Genes: BMT_RS18975

171. trehalose transport via PEP:Pyr PTS (TREpts), EC 2.7.1.69
   Phosphoenolpyruvate [cytosol] + Trehalose [extracellular space] -> Pyruvate [cytosol] + alpha,alpha-Trehalose 6-phosphate [cytosol]
   Genes: BMT_RS00505 and BMT_RS21025 and unknown gene and BMT_RS21025

172. L-tryptophan reversible transport via proton symport (TRPt2r)
   H+ [extracellular space] + L-tryptophan [extracellular space] <-> H+ [cytosol] + L-tryptophan [cytosol]
   Genes: BMT_RS17465

173. thiosulfate transport via ABC system (TSULabc), EC 3.6.3.25
   ATP [cytosol] + H2O [cytosol] + thiosulfate(2-) [extracellular space] -> ADP [cytosol] + H+ [cytosol] + phosphate [cytosol] + thiosulfate(2-) [cytosol]
   Genes: BMT_RS24175

174. L-tyrosine reversible transport via proton symport (TYRt2r)
   H+ [extracellular space] + L-tyrosine [extracellular space] <-> H+ [cytosol] + L-tyrosine [cytosol]

175. uracil transport in via proton symport (URAt2)
   H+ [extracellular space] + uracil [extracellular space] -> H+ [cytosol] + uracil [cytosol]
   Genes: BMT_RS18975 or BMT_RS27830

176. Uridine Transport in via Proton Symport Reversible (URIt2r)
   H+ [extracellular space] + Uridine [extracellular space] <-> H+ [cytosol] + Uridine [cytosol]
   Genes: BMT_RS15885 or BMT_RS21650 or BMT_RS10120

177. L-valine reversible transport via proton symport (VALt2r)
   H+ [extracellular space] + L-valine [extracellular space] <-> H+ [cytosol] + L-valine [cytosol]
   Genes: BMT_RS11560 or BMT_RS08145 or BMT_RS15780

178. xanthine transport in via proton symport (XANt2)
   H+ [extracellular space] + Xanthine [extracellular space] -> H+ [cytosol] + Xanthine [cytosol]
   Genes: BMT_RS05835 or BMT_RS05735 or BMT_RS08680

179. D-xylose transport via ABC system (XYLabc)
   ATP [cytosol] + H2O [cytosol] + aldehydo-D-xylose [extracellular space] -> ADP [cytosol] + H+ [cytosol] + phosphate [cytosol] + aldehydo-D-xylose [cytosol]

180. D-Xylose Reversible Transport (XYLt)
   aldehydo-D-xylose [extracellular space] <-> aldehydo-D-xylose [cytosol]
   Genes: (BMT_RS06115 or BMT_RS18280) or (BMT_RS11420 and unknown gene)

181. Major Facilitator (Mfs) Tcdb:2.A.18.6.3 (r1144)
   L-glutamate [extracellular space] + Sodium [extracellular space] -> L-glutamate [cytosol] + Sodium [cytosol]
   Genes: (BMT_RS12860 or BMT_RS08150 or BMT_RS26795 or BMT_RS20540) or BMT_RS25580

182. Major Facilitator(MFS) TCDB:2.A.1.14.6 (r2137)
   Chloride [extracellular space] <-> Chloride [cytosol]

183. Copper transport via ABC system (Cuabc), EC 3.6.3.4
   ATP [cytosol] + Cu2+ [extracellular space] + H2O [cytosol] -> ADP [cytosol] + Cu2+ [cytosol] + H+ [cytosol] + phosphate [cytosol]
   Genes: BMT_RS23265 or BMT_RS07195 or BMT_RS09495

184. Copper export via ATPase (Cut1), EC 3.6.3, 3.6.3.4
   ATP [cytosol] + Cu2+ [cytosol] + H2O [cytosol] -> ADP [cytosol] + Cu2+ [extracellular space] + H+ [cytosol] + phosphate [cytosol]
   Genes: BMT_RS23265 or BMT_RS07195 or BMT_RS09495

185. Fumarate transport via diffusion (FUMt)
   Fumarate [cytosol] <-> Fumarate [extracellular space]
   Genes: BMT_RS21610 or BMT_RS12345

186. Fumarate transport via proton symport (2 H) (FUMt2_2)
   Fumarate [extracellular space] + 2 H+ [extracellular space] -> Fumarate [cytosol] + 2 H+ [cytosol]
   Genes: BMT_RS21615

187. L-lysine reversible transport via proton symport (LYSt2r)
   H+ [extracellular space] + L-lysine [extracellular space] <-> H+ [cytosol] + L-lysine [cytosol]
   Genes: BMT_RS08575 or BMT_RS15875 or BMT_RS25745

188. L-lysine transport out via proton antiport (cytoplasm to extracellular) (LYSt3)
   H+ [extracellular space] + L-lysine [cytosol] -> H+ [cytosol] + L-lysine [extracellular space]
   Genes: BMT_RS23110 or BMT_RS13960 or BMT_RS24515 or BMT_RS08545

189. magnesium transport via ABC system (MG2abc), EC 3.6.3.2
   ATP [cytosol] + H2O [cytosol] + magnesium [extracellular space] -> ADP [cytosol] + H+ [cytosol] + magnesium [cytosol] + phosphate [cytosol]

190. magnesium transport in/out via permease (no H+) (MGt5)
   magnesium [cytosol] <-> magnesium [extracellular space]
   Genes: BMT_RS16385 or BMT_RS05105 or BMT_RS18470 or BMT_RS13560 or BMT_RS09320

191. D-ribose transport out via ABC system (RIBABCte)
   ATP [cytosol] + H2O [cytosol] + D-ribose [cytosol] -> ADP [cytosol] + H+ [cytosol] + phosphate [cytosol] + D-ribose [extracellular space]
   Genes: BMT_RS21160 and (BMT_RS21165 or BMT_RS00290) and BMT_RS21175 and (BMT_RS21170 or BMT_RS00285)

192. D-ribose transport via ABC system (RIBabc), EC 3.6.3.17
   ATP [cytosol] + H2O [cytosol] + D-ribose [extracellular space] -> ADP [cytosol] + H+ [cytosol] + phosphate [cytosol] + D-ribose [cytosol]
   Genes: BMT_RS21175 and (BMT_RS21165 or BMT_RS00290) and (BMT_RS00285 or BMT_RS21170) and BMT_RS21160